# Cardiolipin Biosynthesis CL(16:0/16:0/20:1(11Z)/20:1(13Z)) (SMP0080936, PW081952)

Organism: Arabidopsis thaliana
Category: Metabolite Pathway / Metabolic

## Summary
Cardiolipin (CL) is an important component of the inner mitochondrial membrane, and it is essential for the optimal function of numerous enzymes that are involved in mitochondrial energy metabolism (Wikipedia). Cardiolipin biosynthesis occurs mainly in the mitochondria. All membrane-localized enzymes are coloured dark green in the image. First, dihydroxyacetone phosphate (or glycerone phosphate) from glycolysis is used by the chloroplastic enzyme glycerol-3-phosphate dehydrogenase [NAD(+)] to synthesize sn-glycerol 3-phosphate. Second, the mitochondrial enzyme glycerol-3-phosphate acyltransferase esterifies an acyl-group to the sn-1 position of sn-glycerol 3-phosphate to form 1-acyl-sn-glycerol 3-phosphate (lysophosphatidic acid or LPA). Third, the enzyme 1-acyl-sn-glycerol-3-phosphate acyltransferase converts LPA into phosphatidic acid (PA or 1,2-diacyl-sn-glycerol 3-phosphate) by esterifying an acyl-group to the sn-2 position of the glycerol backbone. PA is then transferred to the inner mitochondrial membrane to continue cardiolipin synthesis. Fourth, magnesium-dependent phosphatidate cytidylyltransferase catalyzes the conversion of PA into CDP-diacylglycerol. Fifth, CDP-diacylglycerol--glycerol-3-phosphate 3-phosphatidyltransferase synthesizes phosphatidylglycerophosphate (PGP). Sixth, phosphatidylglycerophosphatase and protein-tyrosine phosphatase dephosphorylates PGP to form phosphatidylglycerol (PG). Last, cardiolipin synthase catalyzes the synthesis of cardiolipin by transferring a phosphatidyl group from a second CDP-diacylglycerol to PG. It requires a divalent metal cation cofactor.

## Reactions and transport
1. NADH + Dihydroxyacetone phosphate + Hydrogen Ion => NAD + Glycerol 3-phosphate; catalyst: Glycerol-3-phosphate dehydrogenase [NAD(+)], chloroplastic (DHAPRD)
2. Palmityl-CoA + Glycerol 3-phosphate => Coenzyme A + LPA(16:0/0:0); catalyst: glycerol-3-phosphate acyltransferase 1 (GPAT1)
3. Palmityl-CoA + LPA(16:0/0:0) => Coenzyme A + PA(16:0/16:0); catalyst: 1-acyl-sn-glycerol-3-phosphate acyltransferase 3 (LPAT3)
4. Transport: PA(16:0/16:0) [Mitochondrial Outer Membrane] => PA(16:0/16:0) [Mitochondrial Inner Membrane]
5. Cytidine triphosphate + PA(16:0/16:0) => Pyrophosphate + CDP-DG(16:0/16:0); catalyst: Phosphatidate cytidylyltransferase 1 (CDS1); EC 2.7.7.41
6. Glycerol 3-phosphate + CDP-DG(16:0/16:0) => Cytidine monophosphate + PGP(16:0/16:0); catalyst: CDP-diacylglycerol--glycerol-3-phosphate 3-phosphatidyltransferase 1, chloroplastic (PGP1); EC 2.7.8.5
7. Water + PGP(16:0/16:0) => PG(16:0/16:0) + Phosphate; catalyst: Putative dual specificity protein phosphatase DSP8 (AT2G35680)
8. PG(16:0/16:0) + CDP-DG(20:1(11Z)/20:1(13Z)) => Cytidine monophosphate + CL(16:0/16:0/20:1(11Z)/20:1(13Z)); catalyst: Cardiolipin synthase (CMP-forming), mitochondrial (CLS)

## Linked pathways
Glycolysis via Dihydroxyacetone phosphate

## Proteins
Cardiolipin synthase (CMP-forming), mitochondrial (CLS, Q93YW7); Phosphatidate cytidylyltransferase 1 (CDS1, O04928); 1-acyl-sn-glycerol-3-phosphate acyltransferase 3 (LPAT3, Q9SYC8); Putative dual specificity protein phosphatase DSP8 (AT2G35680, Q9ZQP1); glycerol-3-phosphate acyltransferase 1 (GPAT1, Q9SHJ5); CDP-diacylglycerol--glycerol-3-phosphate 3-phosphatidyltransferase 1, chloroplastic (PGP1, O80952); Glycerol-3-phosphate dehydrogenase [NAD(+)] 1, chloroplastic (DHAPRD, Q9SCX9)

## Metabolites
CDP-DG(16:0/16:0); CDP-DG(20:1(11Z)/20:1(13Z)); CL(16:0/16:0/20:1(11Z)/20:1(13Z)); Coenzyme A; Cytidine monophosphate; Cytidine triphosphate; Dihydroxyacetone phosphate; Glycerol 3-phosphate; Hydrogen Ion; LPA(16:0/0:0); NAD; NADH; PA(16:0/16:0); PG(16:0/16:0); PGP(16:0/16:0); Palmityl-CoA; Phosphate; Pyrophosphate; Water

## References
PMID 22409430, PMID 22303259, PMID 9628582, PMID 27862469, PMID 14593172, PMID 12897259, PMID 11130712, PMID 14993207, PMID 9085581, PMID 12068104, PMID 10617197